AGORA2 Staphylococcus haemolyticus JCSC1435: Transport, extracellular (part 1 of 3)
Organism: Staphylococcus haemolyticus JCSC1435
482 reactions and 135 genes.

1. 1,2 diacylglycerol transport (extracellular to cytoplasm, n-C18:0) (12DGR180ti)
   1,2-Diacyl-sn-glycerol (dioctadecanoyl, n-C18:0) [extracellular space] → 1,2-Diacyl-sn-glycerol (dioctadecanoyl, n-C18:0) [cytosol]

2. Glucuronate transport in via proton symport (in),1-hydroxy S-ibuprofen-glucuronide (1HIBUPGLU_St2)
   1-hydroxy S-ibuprofen-glucuronide [extracellular space] + H+ [extracellular space] → 1-hydroxy S-ibuprofen-glucuronide [cytosol] + H+ [cytosol]

3. beta-glucuronidase reaction product export,1-hydroxy S-ibuprofen (1HIBUP_Ste)
   1-hydroxy S-ibuprofen [cytosol] → 1-hydroxy S-ibuprofen [extracellular space]

4. Glucuronate transport in via proton symport 1-OH-midazolam-glucuronide (1HMDGLUCt2)
   1-OH-midazolam-glucuronide [extracellular space] + H+ [extracellular space] → 1-OH-midazolam-glucuronide [cytosol] + H+ [cytosol]

5. beta-glucuronidase reaction product export 1-OH-midazolam (1OHMDZte)
   1-OH-midazolam [cytosol] → 1-OH-midazolam [extracellular space]

6. meso-2,6-Diaminoheptanedioate transport via proton symport, reversible (26DAPt2r)
   meso-2,6-Diaminoheptanedioate [extracellular space] + H+ [extracellular space] ⇌ meso-2,6-Diaminoheptanedioate [cytosol] + H+ [cytosol]

7. Glucuronate transport in via proton symport 2-hydroxy-atorvastatin-acyl-glucuronide (2HATVACIDGLUCt2)
   2-hydroxy-atorvastatin-acyl-glucuronide [extracellular space] + H+ [extracellular space] → 2-hydroxy-atorvastatin-acyl-glucuronide [cytosol] + H+ [cytosol]

8. beta-glucuronidase reaction product export 2-hydroxy-atorvastatin-acid / ortho-hydroxy-atorvastatin acid (2HATVACIDte)
   2-hydroxy-atorvastatin-acid / ortho-hydroxy-atorvastatin acid [cytosol] → 2-hydroxy-atorvastatin-acid / ortho-hydroxy-atorvastatin acid [extracellular space]

9. Glucuronate transport in via proton symport 2-hydroxy-atorvastatin-lactone-glucuronide (2HATVLACGLUCt2)
   2-hydroxy-atorvastatin-lactone-glucuronide [extracellular space] + H+ [extracellular space] → 2-hydroxy-atorvastatin-lactone-glucuronide [cytosol] + H+ [cytosol]

10. beta-glucuronidase reaction product export 2-hydroxy-atorvastatin-lactone / ortho-hydroxy-atorvastatin lactone (2HATVLACte)
   2-hydroxy-atorvastatin-lactone / ortho-hydroxy-atorvastatin lactone [cytosol] → 2-hydroxy-atorvastatin-lactone / ortho-hydroxy-atorvastatin lactone [extracellular space]

11. Glucuronate transport in via proton symport (in),2-hydroxy S-ibuprofen-glucuronide (2HIBUPGLU_St2)
   2-hydroxy S-ibuprofen-glucuronide [extracellular space] + H+ [extracellular space] → 2-hydroxy S-ibuprofen-glucuronide [cytosol] + H+ [cytosol]

12. beta-glucuronidase reaction product export,2-hydroxy-S-ibuprofen (2HIBUP_Ste)
   2-hydroxy-S-ibuprofen [cytosol] → 2-hydroxy-S-ibuprofen [extracellular space]

13. 2-Oxobutanoate transport via proton symport, reversible (2OBUTt2r)
   2-Oxobutanoate [extracellular space] + H+ [extracellular space] ⇌ 2-Oxobutanoate [cytosol] + H+ [cytosol]

14. Glucuronate transport in via proton symport 2-Hydroxy Carbamazepine Glucuronide (2OH_CBZ_GLCt2)
   2-Hydroxy Carbamazepine Glucuronide [extracellular space] + H+ [extracellular space] → 2-Hydroxy Carbamazepine Glucuronide [cytosol] + H+ [cytosol]

15. beta-glucuronidase reaction product export 2-Hydroxycarbamazepine (2OH_CBZte)
   2-Hydroxycarbamazepine [cytosol] → 2-Hydroxycarbamazepine [extracellular space]

16. Glucuronate transport in via proton symport 2-Hydroxymetronidazole Glucuronide (2OH_MTZ_GLCt2)
   2-Hydroxymetronidazole Glucuronide [extracellular space] + H+ [extracellular space] → 2-Hydroxymetronidazole Glucuronide [cytosol] + H+ [cytosol]

17. beta-glucuronidase reaction product export 2-Hydroxymetronidazole (2OH_MTZte)
   2-Hydroxymetronidazole [cytosol] → 2-Hydroxymetronidazole [extracellular space]

18. Glucuronate transport in via proton symport (in),3-hydroxy S-ibuprofen-glucuronide (3HIBUPGLU_St2)
   3-hydroxy S-ibuprofen-glucuronide [extracellular space] + H+ [extracellular space] → 3-hydroxy S-ibuprofen-glucuronide [cytosol] + H+ [cytosol]

19. beta-glucuronidase reaction product export,3-hydroxy S-ibuprofen (3HIBUP_Ste)
   3-hydroxy S-ibuprofen [cytosol] → 3-hydroxy S-ibuprofen [extracellular space]

20. beta-glucuronidase reaction product export 3-methoxy-acetaminophen (3MEACMPte)
   3-methoxy-acetaminophen [cytosol] → 3-methoxy-acetaminophen [extracellular space]

21. 3-Methyl-2-oxopentanoate transport via proton symport reversible (3MOPt2r)
   3-methyl-2-oxopentanoate [extracellular space] + H+ [extracellular space] ⇌ 3-methyl-2-oxopentanoate [cytosol] + H+ [cytosol]

22. Glucuronate transport in via proton symport 3-Hydroxy Carbamazepine Glucuronide (3OH_CBZ_GLCt2)
   3-Hydroxy Carbamazepine Glucuronide [extracellular space] + H+ [extracellular space] → 3-Hydroxy Carbamazepine Glucuronide [cytosol] + H+ [cytosol]

23. beta-glucuronidase reaction product export 3-Hydroxycarbamazepine (3OH_CBZte)
   3-Hydroxycarbamazepine [cytosol] → 3-Hydroxycarbamazepine [extracellular space]

24. Glucuronate transport in via proton symport 3-Hydroxydesloratadine Glucuronide (3OH_DLOR_GLCt2)
   3-Hydroxydesloratadine Glucuronide [extracellular space] + H+ [extracellular space] → 3-Hydroxydesloratadine Glucuronide [cytosol] + H+ [cytosol]

25. beta-glucuronidase reaction product export 3-Hydroxydesloratadine (3OH_DLORte)
   3-Hydroxydesloratadine [cytosol] → 3-Hydroxydesloratadine [extracellular space]

26. Glucuronate transport in via proton symport 3-Hydroxy N-Desethylamiodarone Glucuronide (3-Hydroxy_MDEA_Glc) (M15) (3OH_MDEA_GLCt2)
   3-Hydroxy N-Desethylamiodarone Glucuronide (3-Hydroxy_MDEA_Glc) (M15) [extracellular space] + H+ [extracellular space] → 3-Hydroxy N-Desethylamiodarone Glucuronide (3-Hydroxy_MDEA_Glc) (M15) [cytosol] + H+ [cytosol]

27. beta-glucuronidase reaction product export 3-Hydroxy N-Desethylamiodarone (3-Hydroxy_MDEA) (M8) (3OH_MDEAte)
   3-Hydroxy N-Desethylamiodarone (3-Hydroxy_MDEA) (M8) [cytosol] → 3-Hydroxy N-Desethylamiodarone (3-Hydroxy_MDEA) (M8) [extracellular space]

28. Glucuronate transport in via proton symport 3-Hydroxymorphinan O-Glucuronide (3OH_MXN_GLCt2)
   3-Hydroxymorphinan O-Glucuronide [extracellular space] + H+ [extracellular space] → 3-Hydroxymorphinan O-Glucuronide [cytosol] + H+ [cytosol]

29. beta-glucuronidase reaction product export 3-Hydroxymorphinan (3OH_MXNte)
   3-Hydroxymorphinan [cytosol] → 3-Hydroxymorphinan [extracellular space]

30. 4-aminobenzoic acid transport via proton symport (4ABZt2)
   4-Aminobenzoate [extracellular space] + H+ [extracellular space] → 4-Aminobenzoate [cytosol] + H+ [cytosol]

31. Glucuronate transport in via proton symport 4-Dehydroxytempol 1-O-Glucuronide (4DH_TPNO_1GLCt2)
   4-Dehydroxytempol 1-O-Glucuronide [extracellular space] + H+ [extracellular space] → 4-Dehydroxytempol 1-O-Glucuronide [cytosol] + H+ [cytosol]

32. beta-glucuronidase reaction product export 4-Dehydroxytempol (4DH_TPNOte)
   4-Dehydroxytempol [cytosol] → 4-Dehydroxytempol [extracellular space]

33. 4-Hydroxybenzoate transport via proton symport (4HBZt2)
   4-hydroxybenzoate [extracellular space] + H+ [extracellular space] ⇌ 4-hydroxybenzoate [cytosol] + H+ [cytosol]

34. Glucuronate transport in via proton symport 4-OH-midazolam-glucuronide (4HMDGLUCt2)
   4-OH-midazolam-glucuronide [extracellular space] + H+ [extracellular space] → 4-OH-midazolam-glucuronide [cytosol] + H+ [cytosol]

35. beta-glucuronidase reaction product export 4-OH-midazolam (4OHMDZte)
   4-OH-midazolam [cytosol] → 4-OH-midazolam [extracellular space]

36. Glucuronate transport in via proton symport 4-Hydroxydiclofenac Glucuronide (4OH_DCF_GLCt2)
   4-Hydroxydiclofenac Glucuronide [extracellular space] + H+ [extracellular space] → 4-Hydroxydiclofenac Glucuronide [cytosol] + H+ [cytosol]

37. beta-glucuronidase reaction product export 4-Hydroxydiclofenac (4OH_DCFte)
   4-Hydroxydiclofenac [cytosol] → 4-Hydroxydiclofenac [extracellular space]

38. Glucuronate transport in via proton symport 4-Hydroxybenzyl Ketoprofen Glucuronide (4OH_KP_GLCt2)
   4-Hydroxybenzyl Ketoprofen Glucuronide [extracellular space] + H+ [extracellular space] → 4-Hydroxybenzyl Ketoprofen Glucuronide [cytosol] + H+ [cytosol]

39. beta-glucuronidase reaction product export 4-Hydroxybenzyl Ketoprofen (4OH_KPte)
   4-Hydroxybenzyl Ketoprofen [cytosol] → 4-Hydroxybenzyl Ketoprofen [extracellular space]

40. Glucuronate transport in via proton symport 4-Hydroxy Levamisole Glucuronide (4OH_LEVOLE_GLCt2)
   4-Hydroxy Levamisole Glucuronide [extracellular space] + H+ [extracellular space] → 4-Hydroxy Levamisole Glucuronide [cytosol] + H+ [cytosol]

41. beta-glucuronidase reaction product export 4-Hydroxy Levamisole (M1) (4OH_LEVOLEte)
   4-Hydroxy Levamisole (M1) [cytosol] → 4-Hydroxy Levamisole (M1) [extracellular space]

42. Glucuronate transport in via proton symport 4-Hydroxymethamphetamine Glucuronide (4OH_METH_GLCt2)
   4-Hydroxymethamphetamine Glucuronide [extracellular space] + H+ [extracellular space] → 4-Hydroxymethamphetamine Glucuronide [cytosol] + H+ [cytosol]

43. beta-glucuronidase reaction product export 4-Hydroxymethamphetamine (4OH_METHte)
   4-Hydroxymethamphetamine [cytosol] → 4-Hydroxymethamphetamine [extracellular space]

44. Glucuronate transport in via proton symport 4-Hydroxypropranolol Glucuronide (4OH_PROPL_GLCt2)
   4-Hydroxypropranolol Glucuronide [extracellular space] + H+ [extracellular space] → 4-Hydroxypropranolol Glucuronide [cytosol] + H+ [cytosol]

45. beta-glucuronidase reaction product export 4-Hydroxypropanolol (4OH_PROPLte)
   4-Hydroxypropanolol [cytosol] → 4-Hydroxypropanolol [extracellular space]

46. Glucuronate transport in via proton symport 4-Hydroxy Triazolam Glucuronide (4OH_TRZ_GLCt2)
   4-Hydroxy Triazolam Glucuronide [extracellular space] + H+ [extracellular space] → 4-Hydroxy Triazolam Glucuronide [cytosol] + H+ [cytosol]

47. beta-glucuronidase reaction product export 4-Hydroxytriazolam (4OH_TRZte)
   4-Hydroxytriazolam [cytosol] → 4-Hydroxytriazolam [extracellular space]

48. Glucuronate transport in via proton symport 4-Hydroxyvoriconazole Glucuronide (4OH_VCZ_GLCt2)
   4-Hydroxyvoriconazole Glucuronide [extracellular space] + H+ [extracellular space] → 4-Hydroxyvoriconazole Glucuronide [cytosol] + H+ [cytosol]

49. beta-glucuronidase reaction product export 4-Hydroxyvoriconazole (4OH_VCZte)
   4-Hydroxyvoriconazole [cytosol] → 4-Hydroxyvoriconazole [extracellular space]

50. Glucuronate transport in via proton symport 5-hydroxy-fluvastatin-glucuronide (5OHFVSGLUt2)
   5-hydroxy-fluvastatin-glucuronide [extracellular space] + H+ [extracellular space] → 5-hydroxy-fluvastatin-glucuronide [cytosol] + H+ [cytosol]

51. beta-glucuronidase reaction product export 5-hydroxy-fluvastatin (5OHFVSte)
   5-hydroxy-fluvastatin [cytosol] → 5-hydroxy-fluvastatin [extracellular space]

52. Glucuronate transport in via proton symport 5-Hydroxy-Sulfapyridine-O-Glucuronide (5OH_SULFP_GLCt2)
   5-Hydroxy-Sulfapyridine-O-Glucuronide [extracellular space] + H+ [extracellular space] → 5-Hydroxy-Sulfapyridine-O-Glucuronide [cytosol] + H+ [cytosol]

53. beta-glucuronidase reaction product export 5-Hydroxy-Sulfapyridine (5OH_SULFPte)
   5-Hydroxy-Sulfapyridine [cytosol] → 5-Hydroxy-Sulfapyridine [extracellular space]

54. Glucuronate transport in via proton symport 6-beta-OH-gliclazide-glucuronide (6BHGLZGLCt2)
   6-beta-OH-gliclazide-glucuronide [extracellular space] + H+ [extracellular space] → 6-beta-OH-gliclazide-glucuronide [cytosol] + H+ [cytosol]

55. beta-glucuronidase reaction product export 6-beta-OH-gliclazide (6BHGLZte)
   6-beta-OH-gliclazide [cytosol] → 6-beta-OH-gliclazide [extracellular space]

56. Glucuronate transport in via proton symport 6-hydroxy-fluvastatin-glucuronide (6OHFVSGLUt2)
   6-hydroxy-fluvastatin-glucuronide [extracellular space] + H+ [extracellular space] → 6-hydroxy-fluvastatin-glucuronide [cytosol] + H+ [cytosol]

57. beta-glucuronidase reaction product export 6-hydroxy-fluvastatin (6OHFVSte)
   6-hydroxy-fluvastatin [cytosol] → 6-hydroxy-fluvastatin [extracellular space]

58. Glucuronate transport in via proton symport (in),7-beta-OH-gliclazide-glucuronide (7BHGLZGLCt2)
   7-beta-OH-gliclazide-glucuronide [extracellular space] + H+ [extracellular space] → 7-beta-OH-gliclazide-glucuronide [cytosol] + H+ [cytosol]

59. beta-glucuronidase reaction product export,7-beta-OH-gliclazide (7BHGLZte)
   7-beta-OH-gliclazide [cytosol] → 7-beta-OH-gliclazide [extracellular space]

60. Glucuronate transport in via proton symport 7-hydroxy-Efavirenz Glucuronide (7OH_EFV_GLCt2)
   7-hydroxy-Efavirenz Glucuronide [extracellular space] + H+ [extracellular space] → 7-hydroxy-Efavirenz Glucuronide [cytosol] + H+ [cytosol]

61. beta-glucuronidase reaction product export 7-hydroxy-Efavirenz (7OH_EFVte)
   7-hydroxy-Efavirenz [cytosol] → 7-hydroxy-Efavirenz [extracellular space]

62. Glucuronate transport in via proton symport 8 14-Dihydroxyefavirenz Glucuronide (814DIOH_EFV_GLCt2)
   8,14-Dihydroxyefavirenz Glucuronide [extracellular space] + H+ [extracellular space] → 8,14-Dihydroxyefavirenz Glucuronide [cytosol] + H+ [cytosol]

63. beta-glucuronidase reaction product export 8 14-Dihydroxyefavirenz (814DIOH_EFVte)
   8,14-Dihydroxyefavirenz [cytosol] → 8,14-Dihydroxyefavirenz [extracellular space]

64. Glucuronate transport in via proton symport 8-hydroxy-Efavirenz Glucuronide (8OH_EFV_GLCt2)
   8-hydroxy-Efavirenz Glucuronide [extracellular space] + H+ [extracellular space] → 8-hydroxy-Efavirenz Glucuronide [cytosol] + H+ [cytosol]

65. beta-glucuronidase reaction product export 8-hydroxy-Efavirenz (8OH_EFVte)
   8-hydroxy-Efavirenz [cytosol] → 8-hydroxy-Efavirenz [extracellular space]

66. N-Acetyl-D-glucosamine transport via PEP:Pyr PTS (ACGApts), EC 2.7.1.69
   N-acetyl-D-glucosamine [extracellular space] + Phosphoenolpyruvate [cytosol] → N-acetyl-D-glucosamine 6-phosphate(2-) [cytosol] + Pyruvate [cytosol]
   Genes: g.652.peg.204 and g.652.peg.260 and g.652.peg.488 and g.652.peg.488

67. Glucuronate transport in via proton symport Acetaminophen glucuronide (ACMPGLUt2)
   Acetaminophen glucuronide [extracellular space] + H+ [extracellular space] → Acetaminophen glucuronide [cytosol] + H+ [cytosol]

68. Glucuronate transport in via proton symport Acetaminophen Glucuronide (ACMP_GLCt2)
   Acetaminophen Glucuronide [extracellular space] + H+ [extracellular space] → Acetaminophen Glucuronide [cytosol] + H+ [cytosol]

69. beta-glucuronidase reaction product export Acetaminophen (ACMPte)
   acetaminophen/ paracetamol [cytosol] → acetaminophen/ paracetamol [extracellular space]

70. N-acetylneuraminic acid uptake via ABC transporter (ACNAMabc)
   N-acetylneuraminate [extracellular space] + ATP [cytosol] + H2O [cytosol] → N-acetylneuraminate [cytosol] + ADP [cytosol] + H+ [cytosol] + phosphate [cytosol]

71. R acetoin diffusion (ACTNdiff)
   (R)-Acetoin [extracellular space] ⇌ (R)-Acetoin [cytosol]

72. Glucuronate transport in via proton symport Acetyl 4-Aminobenzoylglycine Glucuronide (AC_AMN_B_GLY_GLCt2)
   Acetyl 4-Aminobenzoylglycine Glucuronide [extracellular space] + H+ [extracellular space] → Acetyl 4-Aminobenzoylglycine Glucuronide [cytosol] + H+ [cytosol]

73. beta-glucuronidase reaction product export Acetyl 4-Aminobenzoylglycine (AC_AMN_B_GLYte)
   Acetyl 4-Aminobenzoylglycine [cytosol] → Acetyl 4-Aminobenzoylglycine [extracellular space]

74. acetate transporter (ACtr)
   Acetate [extracellular space] ⇌ Acetate [cytosol]

75. Adenosine Transport Cnt3 (ADNCNT3tc)
   Adenosine [extracellular space] + H+ [extracellular space] ⇌ Adenosine [cytosol] + H+ [cytosol]
   Genes: g.652.peg.1247

76. Adenosylcobalamin transport via ABC system (ADOCBLabc)
   Adenosylcobalamin [extracellular space] + ATP [cytosol] + H2O [cytosol] → Adenosylcobalamin [cytosol] + ADP [cytosol] + H+ [cytosol] + phosphate [cytosol]
   Genes: 279808.8.849_55.peg

77. 2-oxoglutarate reversible transport via symport (AKGt2r)
   2-Oxoglutarate [extracellular space] + H+ [extracellular space] ⇌ 2-Oxoglutarate [cytosol] + H+ [cytosol]
   Genes: g.652.peg.1464

78. L-alanyl-L-aspartate transport via ABC system (ALAASPabc)
   L-alanyl-L-aspartate [extracellular space] + ATP [cytosol] + H2O [cytosol] → ADP [cytosol] + L-alanyl-L-aspartate [cytosol] + H+ [cytosol] + phosphate [cytosol]
   Genes: g.652.peg.1200 or g.652.peg.1316 or (g.652.peg.1872 or g.652.peg.1425) or g.652.peg.1011

79. L-alanyl-L-glutamine transport via ABC system (ALAGLNabc)
   L-alanyl-L-glutamine [extracellular space] + ATP [cytosol] + H2O [cytosol] → ADP [cytosol] + L-alanyl-L-glutamine [cytosol] + H+ [cytosol] + phosphate [cytosol]
   Genes: g.652.peg.1200 or g.652.peg.1316 or (g.652.peg.1425 or g.652.peg.1872) or g.652.peg.1011

80. L-alanyl-L-glutamate transport via ABC system (ALAGLUabc)
   L-alanyl-L-glutamate [extracellular space] + ATP [cytosol] + H2O [cytosol] → ADP [cytosol] + L-alanyl-L-glutamate [cytosol] + H+ [cytosol] + phosphate [cytosol]
   Genes: g.652.peg.1200 or g.652.peg.1316 or (g.652.peg.1425 or g.652.peg.1872) or g.652.peg.1011

81. L-alanylglycine transport via ABC system (ALAGLYabc)
   L-alanylglycine [extracellular space] + ATP [cytosol] + H2O [cytosol] → ADP [cytosol] + L-alanylglycine [cytosol] + H+ [cytosol] + phosphate [cytosol]
   Genes: g.652.peg.1200 or g.652.peg.1316 or (g.652.peg.1872 or g.652.peg.1425) or g.652.peg.1011

82. L-alanyl-L-histidine transport via ABC system (ALAHISabc)
   L-alanyl-L-histidine [extracellular space] + ATP [cytosol] + H2O [cytosol] → ADP [cytosol] + L-alanyl-L-histidine [cytosol] + H+ [cytosol] + phosphate [cytosol]
   Genes: g.652.peg.1200 or g.652.peg.1316 or (g.652.peg.1425 or g.652.peg.1872) or g.652.peg.1011

83. L-alanyl-L-leucine transport via ABC system (ALALEUabc)
   L-alanyl-L-leucine [extracellular space] + ATP [cytosol] + H2O [cytosol] → ADP [cytosol] + L-alanyl-L-leucine [cytosol] + H+ [cytosol] + phosphate [cytosol]
   Genes: g.652.peg.1200 or g.652.peg.1316 or (g.652.peg.1425 or g.652.peg.1872) or g.652.peg.1011

84. Transport of Alanine via Pat4 (ALAPAT4te)
   L-alanine [extracellular space] ⇌ L-alanine [cytosol]
   Genes: 279808.8.159.peg or 279808.8.611.peg or 279808.8.1212.peg

85. L-alanyl-L-threonine transport via ABC system (ALATHRabc)
   L-alanyl-L-threonine [extracellular space] + ATP [cytosol] + H2O [cytosol] → ADP [cytosol] + L-alanyl-L-threonine [cytosol] + H+ [cytosol] + phosphate [cytosol]
   Genes: g.652.peg.1200 or g.652.peg.1316 or (g.652.peg.1872 or g.652.peg.1425) or g.652.peg.1011

86. L-alanine transport in via proton symport (ALAt2)
   L-alanine [extracellular space] + H+ [extracellular space] → L-alanine [cytosol] + H+ [cytosol]
   Genes: g.652.peg.445

87. Glucuronate transport in via proton symport 4-Hydroxyalprazolam Glucuronide (ALPZ_4OH_GLCt2)
   4-Hydroxyalprazolam Glucuronide [extracellular space] + H+ [extracellular space] → 4-Hydroxyalprazolam Glucuronide [cytosol] + H+ [cytosol]

88. beta-glucuronidase reaction product export 4-Hydroxyalprazolam (ALPZ_4OHte)
   4-Hydroxyalprazolam [cytosol] → 4-Hydroxyalprazolam [extracellular space]

89. Glucuronate transport in via proton symport Alpha-Hydroxyalprazolam Glucuronide (ALPZ_AOH_GLCt2)
   Alpha-Hydroxyalprazolam Glucuronide [extracellular space] + H+ [extracellular space] → Alpha-Hydroxyalprazolam Glucuronide [cytosol] + H+ [cytosol]

90. beta-glucuronidase reaction product export Alpha-Hydroxyalprazolam (ALPZ_AOHte)
   Alpha-Hydroxyalprazolam [cytosol] → Alpha-Hydroxyalprazolam [extracellular space]

91. Glucuronate transport in via proton symport Desmethylalfentanil Glucuronide (AM14 Glucuronide) (AM14_GLCt2)
   Desmethylalfentanil Glucuronide (AM14 Glucuronide) [extracellular space] + H+ [extracellular space] → Desmethylalfentanil Glucuronide (AM14 Glucuronide) [cytosol] + H+ [cytosol]

92. beta-glucuronidase reaction product export Desmethylalfentanil (AM14) (AM14te)
   Desmethylalfentanil (AM14) [cytosol] → Desmethylalfentanil (AM14) [extracellular space]

93. beta-glucuronidase reaction product export AM1c (cyclosporine) (AM1CCSte)
   AM1c (cyclosporine) [cytosol] → AM1c (cyclosporine) [extracellular space]

94. Glucuronate transport in via proton symport AM1c-glucuronide (cyclosporine) (AM1CGLCt2)
   AM1c-glucuronide (cyclosporine) [extracellular space] + H+ [extracellular space] → AM1c-glucuronide (cyclosporine) [cytosol] + H+ [cytosol]

95. Glucuronate transport in via proton symport N-(4-Hydroxyphenyl)Propanamide Glucuronide (AM5 Glucuronide) (AM5_GLCt2)
   N-(4-Hydroxyphenyl)Propanamide Glucuronide (AM5 Glucuronide) [extracellular space] + H+ [extracellular space] → N-(4-Hydroxyphenyl)Propanamide Glucuronide (AM5 Glucuronide) [cytosol] + H+ [cytosol]

96. beta-glucuronidase reaction product export N-(4-Hydroxyphenyl)Propanamide (AM5) (AM5te)
   N-(4-Hydroxyphenyl)Propanamide (AM5) [cytosol] → N-(4-Hydroxyphenyl)Propanamide (AM5) [extracellular space]

97. Glucuronate transport in via proton symport Desmethylnoralfentanil Glucuronide (AM6 Glucuronide) (AM6_GLCt2)
   Desmethylnoralfentanil Glucuronide (AM6 Glucuronide) [extracellular space] + H+ [extracellular space] → Desmethylnoralfentanil Glucuronide (AM6 Glucuronide) [cytosol] + H+ [cytosol]

98. beta-glucuronidase reaction product export Desmethylnoralfentanil (AM6) (AM6te)
   Desmethylnoralfentanil (AM6) [cytosol] → Desmethylnoralfentanil (AM6) [extracellular space]

99. Glucuronate transport in via proton symport Carboxylamiodarone Glucuronide (M19) (AMIO_C_GLCt2)
   Carboxylamiodarone Glucuronide (M19) [extracellular space] + H+ [extracellular space] → Carboxylamiodarone Glucuronide (M19) [cytosol] + H+ [cytosol]

100. beta-glucuronidase reaction product export Carboxylamiodarone (M12) (AMIO_Cte)
   Carboxylamiodarone (M12) [cytosol] → Carboxylamiodarone (M12) [extracellular space]

101. Glucuronate transport in via proton symport Amiodarone Glucuronide (M16) (AMIO_GLCt2)
   Amiodarone Glucuronide (M16) [extracellular space] + H+ [extracellular space] → Amiodarone Glucuronide (M16) [cytosol] + H+ [cytosol]

102. beta-glucuronidase reaction product export Amiodarone (AMIOte)
   Amiodarone [cytosol] → Amiodarone [extracellular space]

103. Glucuronate transport in via proton symport Amantadine M6 Glucuronide (AMNTD_M6_GLCt2)
   Amantadine M6 Glucuronide [extracellular space] + H+ [extracellular space] → Amantadine M6 Glucuronide [cytosol] + H+ [cytosol]

104. beta-glucuronidase reaction product export Oxidation Product Of M3 M6 (AMNTD_M6te)
   Oxidation Product Of M3 M6 [cytosol] → Oxidation Product Of M3 M6 [extracellular space]

105. Glucuronate transport in via proton symport 4-Aminobenzoylglycine Glucuronide (AMN_B_GLY_GLCt2)
   4-Aminobenzoylglycine Glucuronide [extracellular space] + H+ [extracellular space] → 4-Aminobenzoylglycine Glucuronide [cytosol] + H+ [cytosol]

106. beta-glucuronidase reaction product export 4-Aminobenzoylglycine (AMN_B_GLYte)
   4-Aminobenzoylglycine [cytosol] → 4-Aminobenzoylglycine [extracellular space]

107. arbutin transport via PEP:Pyr PTS (ARBTpts)
   Arbutin [extracellular space] + Phosphoenolpyruvate [cytosol] → Arbutin 6-phosphate [cytosol] + Pyruvate [cytosol]
   Genes: g.652.peg.204 and g.652.peg.260 and unknown genes

108. L arginine transport in via proton symport (ARGt2)
   L-arginine [extracellular space] + H+ [extracellular space] → L-arginine [cytosol] + H+ [cytosol]

109. Y+Lat2 Utilized Transport (r1667)
   L-arginine [extracellular space] + Ornithine [cytosol] ⇌ L-arginine [cytosol] + Ornithine [extracellular space]
   Genes: 279808.8.360.peg

110. arsenobetaine transport in via ABC system (ARSENBabc)
   Arsenobetaine [extracellular space] + ATP [cytosol] + H2O [cytosol] → ADP [cytosol] + Arsenobetaine [cytosol] + H+ [cytosol] + phosphate [cytosol]
   Genes: (g.652.peg.1950 or g.652.peg.1459) and (g.652.peg.1568 or g.652.peg.1237) and (g.652.peg.1950 or g.652.peg.1459)

111. arsenobetaine transport in via proton symport (ARSENBt2)
   Arsenobetaine [extracellular space] + H+ [extracellular space] ⇌ Arsenobetaine [cytosol] + H+ [cytosol]
   Genes: g.652.peg.2122 or g.652.peg.620 or g.652.peg.1196

112. L-asparagine reversible transport via proton symport (ASNt2r)
   L-asparagine [extracellular space] + H+ [extracellular space] ⇌ L-asparagine [cytosol] + H+ [cytosol]

113. arsenite transport via diffusion (ASO3t)
   arsenite [extracellular space] ⇌ arsenite [cytosol]
   Genes: g.652.peg.2205 or g.652.peg.1668 or g.652.peg.492

114. Arsenate transport via permease (ASO4t)
   arsenate [extracellular space] ⇌ arsenate [cytosol]
   Genes: g.652.peg.1668 or g.652.peg.492 or g.652.peg.2205

115. beta-glucuronidase reaction product export atorvastatin-acid (ATVACIDte)
   atorvastatin-acid [cytosol] → atorvastatin-acid [extracellular space]

116. Glucuronate transport in via proton symport atorvastatin-acyl-glucuronide / G2 (ATVACYLGLUCt2)
   atorvastatin-acyl-glucuronide / G2 [extracellular space] + H+ [extracellular space] → atorvastatin-acyl-glucuronide / G2 [cytosol] + H+ [cytosol]

117. Glucuronate transport in via proton symport atorvastatin-ether-glucuronide -G1 (ATVETHGLUCt2)
   atorvastatin-ether-glucuronide -G1 [extracellular space] + H+ [extracellular space] → atorvastatin-ether-glucuronide -G1 [cytosol] + H+ [cytosol]

118. Glucuronate transport in via proton symport atorvastatin-lactone-ether-glucuronide / G3 (ATVLACGLUCt2)
   atorvastatin-lactone-ether-glucuronide / G3 [extracellular space] + H+ [extracellular space] → atorvastatin-lactone-ether-glucuronide / G3 [cytosol] + H+ [cytosol]

119. beta-glucuronidase reaction product export atorvastatin-lactone (ATVLACte)
   atorvastatin-lactone [cytosol] → atorvastatin-lactone [extracellular space]

120. Glucuronate transport in via proton symport Bis-(P-Hydroxy-Phenyl)-Pyridyl-2-Methane Glucuronide (BHPM_GLCt2)
   Bis-(P-Hydroxy-Phenyl)-Pyridyl-2-Methane Glucuronide [extracellular space] + H+ [extracellular space] → Bis-(P-Hydroxy-Phenyl)-Pyridyl-2-Methane Glucuronide [cytosol] + H+ [cytosol]

121. beta-glucuronidase reaction product export (Bis-(P-Hydroxyphenyl)-Pyridyl-2-Methane (BHPMte)
   (Bis-(P-Hydroxyphenyl)-Pyridyl-2-Methane [cytosol] → (Bis-(P-Hydroxyphenyl)-Pyridyl-2-Methane [extracellular space]

122. beta-glucuronidase reaction product export BILR 355 (BILR_355te)
   BILR 355 [cytosol] → BILR 355 [extracellular space]

123. Glucuronate transport in via proton symport BILR M10 (BILR_M10t2)
   BILR M10 [extracellular space] + H+ [extracellular space] → BILR M10 [cytosol] + H+ [cytosol]

124. Glucuronate transport in via proton symport BILR M12 (BILR_M12t2)
   BILR M12 [extracellular space] + H+ [extracellular space] → BILR M12 [cytosol] + H+ [cytosol]

125. beta-glucuronidase reaction product export BILR M14 (BILR_M14te)
   BILR M14 [cytosol] → BILR M14 [extracellular space]

126. Glucuronate transport in via proton symport BILR M15 (BILR_M15t2)
   BILR M15 [extracellular space] + H+ [extracellular space] → BILR M15 [cytosol] + H+ [cytosol]

127. Glucuronate transport in via proton symport BILR M16 (BILR_M16t2)
   BILR M16 [extracellular space] + H+ [extracellular space] → BILR M16 [cytosol] + H+ [cytosol]

128. beta-glucuronidase reaction product export BILR M7 (BILR_M7te)
   BILR M7 [cytosol] → BILR M7 [extracellular space]

129. Glucuronate transport in via proton symport Bosentan Glucuronide (BSN_GLCt2)
   Bosentan Glucuronide [extracellular space] + H+ [extracellular space] → Bosentan Glucuronide [cytosol] + H+ [cytosol]

130. beta-glucuronidase reaction product export Bosentan (BSNte)
   Bosentan [cytosol] → Bosentan [extracellular space]

131. Glucuronate transport in via proton symport Benzoic Acid Glucuronide (BZ_GLCt2)
   Benzoic Acid Glucuronide [extracellular space] + H+ [extracellular space] → Benzoic Acid Glucuronide [cytosol] + H+ [cytosol]

132. beta-glucuronidase reaction product export Benzoate (BZte)
   benzoate [cytosol] → benzoate [extracellular space]

133. Glucuronate transport in via proton symport (in),S-carboxy ibuprofen glucuronide (CARIBUPGLU_St2)
   S-carboxy ibuprofen glucuronide [extracellular space] + H+ [extracellular space] → S-carboxy ibuprofen glucuronide [cytosol] + H+ [cytosol]

134. beta-glucuronidase reaction product export,S-carboxy ibuprofen (CARIBUP_Ste)
   S-carboxy ibuprofen [cytosol] → S-carboxy ibuprofen [extracellular space]

135. Calcium transport via proton antiport, irreversible (CAt4i)
   calcium(2+) [extracellular space] + H+ [cytosol] → calcium(2+) [cytosol] + H+ [extracellular space]

136. Glucuronate transport in via proton symport Carbamazepine Glucuronide (CBZ_GLCt2)
   Carbamazepine Glucuronide [extracellular space] + H+ [extracellular space] → Carbamazepine Glucuronide [cytosol] + H+ [cytosol]

137. beta-glucuronidase reaction product export Carbamazepine (CBZte)
   Carbamazepine [cytosol] → Carbamazepine [extracellular space]

138. cadmium transport out via ABC system (CD2abc1), EC 3.6.3.3, 3.6.3.46
   ATP [cytosol] + Cadmium [cytosol] + H2O [cytosol] → ADP [cytosol] + Cadmium [extracellular space] + H+ [cytosol] + phosphate [cytosol]
   Genes: g.652.peg.876 or g.652.peg.2058

139. Glucuronate transport in via proton symport CD6168 Glucuronide (CD6168_GLCt2)
   CD6168 Glucuronide [extracellular space] + H+ [extracellular space] → CD6168 Glucuronide [cytosol] + H+ [cytosol]

140. beta-glucuronidase reaction product export CD6168 (CD6168te)
   CD6168 [cytosol] → CD6168 [extracellular space]

141. cellobiose transport via PEPPyr PTS (CELBpts)
   cellobiose [extracellular space] + Phosphoenolpyruvate [cytosol] → 6-Phospho-beta-D-glucosyl-(1,4)-D-glucose [cytosol] + Pyruvate [cytosol]
   Genes: g.652.peg.350 and g.652.peg.522

142. L-cysteinylglycine transport via ABC system (CGLYabc)
   ATP [cytosol] + L-cysteinylglycine [extracellular space] + H2O [cytosol] → ADP [cytosol] + L-cysteinylglycine [cytosol] + H+ [cytosol] + phosphate [cytosol]
   Genes: g.652.peg.1200 or g.652.peg.1316 or (g.652.peg.1872 or g.652.peg.1425) or g.652.peg.1011

143. Glucuronate transport in via proton symport Chloramphenicol 3-Glucuronide (CHLPHNCL_GLCt2)
   Chloramphenicol 3-Glucuronide [extracellular space] + H+ [extracellular space] → Chloramphenicol 3-Glucuronide [cytosol] + H+ [cytosol]

144. beta-glucuronidase reaction product export Chloramphenicol (CHLPHNCLte)
   Chloramphenicol [cytosol] → Chloramphenicol [extracellular space]

145. choline transport via ABC system (CHLabc)
   ATP [cytosol] + Choline [extracellular space] + H2O [cytosol] → ADP [cytosol] + Choline [cytosol] + H+ [cytosol] + phosphate [cytosol]
   Genes: g.652.peg.2517 and g.652.peg.2439 and g.652.peg.2581 and g.652.peg.2371

146. choline transport via proton symport, reversible (CHLt2r)
   Choline [extracellular space] + H+ [extracellular space] ⇌ Choline [cytosol] + H+ [cytosol]
   Genes: g.652.peg.1802

147. Choline ABC transport (CHOLabc)
   ATP [cytosol] + Choline sulfate [extracellular space] + H2O [cytosol] → ADP [cytosol] + Choline sulfate [cytosol] + H+ [cytosol] + phosphate [cytosol]
   Genes: g.652.peg.2439 and g.652.peg.2517 and g.652.peg.2371 and g.652.peg.2581

148. Glucuronate transport in via proton symport Carboxycelecoxib Glucuronide (CLCXB_C_GLCt2)
   Carboxycelecoxib Glucuronide [extracellular space] + H+ [extracellular space] → Carboxycelecoxib Glucuronide [cytosol] + H+ [cytosol]

149. beta-glucuronidase reaction product export Carboxycelecoxib (CLCXB_Cte)
   Carboxycelecoxib [cytosol] → Carboxycelecoxib [extracellular space]

150. Glucuronate transport in via proton symport Celecoxib Glucuronide (CLCXB_GLCt2)
   Celecoxib Glucuronide [extracellular space] + H+ [extracellular space] → Celecoxib Glucuronide [cytosol] + H+ [cytosol]

151. beta-glucuronidase reaction product export Celecoxib (CLCXBte)
   Celecoxib [cytosol] → Celecoxib [extracellular space]

152. beta-glucuronidase reaction product export Clopidogrel Carboxylic Acid (CLOBI_Cte)
   Clopidogrel Carboxylic Acid [cytosol] → Clopidogrel Carboxylic Acid [extracellular space]

153. Glucuronate transport in via proton symport Clopidogrel Acyl-Beta-D-Glucuronide (CLOBI_GLCt2)
   Clopidogrel Acyl-Beta-D-Glucuronide [extracellular space] + H+ [extracellular space] → Clopidogrel Acyl-Beta-D-Glucuronide [cytosol] + H+ [cytosol]

154. CO2 Transporter via Diffusion (CO2t)
   CO2 [extracellular space] ⇌ CO2 [cytosol]

155. cobalt transport in/out via permease (no H+) (COBALTt5)
   Co2+ [cytosol] ⇌ Co2+ [extracellular space]
   Genes: g.652.peg.2251 or g.652.peg.2423 or g.652.peg.2265

156. L-carnitine transport via ABC system (CRNabc)
   ATP [cytosol] + L-Carnitine [extracellular space] + H2O [cytosol] → ADP [cytosol] + L-Carnitine [cytosol] + H+ [cytosol] + phosphate [cytosol]
   Genes: g.652.peg.2439 and g.652.peg.2517 and g.652.peg.2371 and g.652.peg.2581

157. beta-glucuronidase reaction product export cerivastatin-M1 (CRVSM1te)
   cerivastatin-M1 [cytosol] → cerivastatin-M1 [extracellular space]

158. beta-glucuronidase reaction product export cerivastatin-M23 (CRVSM23te)
   cerivastatin-M23 [cytosol] → cerivastatin-M23 [extracellular space]

159. Crotono-betaine ABC transport (CTBTabc)
   ATP [cytosol] + crotonobetaine [extracellular space] + H2O [cytosol] → ADP [cytosol] + crotonobetaine [cytosol] + H+ [cytosol] + phosphate [cytosol]
   Genes: (g.652.peg.1459 or g.652.peg.1950) and (g.652.peg.1568 or g.652.peg.1237) and (g.652.peg.1459 or g.652.peg.1950)

160. Glucuronate transport in via proton symport cerivastatin-M1-glucuronide (CVM1GLUCt2)
   cerivastatin-M1-glucuronide [extracellular space] + H+ [extracellular space] → cerivastatin-M1-glucuronide [cytosol] + H+ [cytosol]

161. Glucuronate transport in via proton symport cerivastatin-M23-glucuronide (CVM23GLUCt2)
   cerivastatin-M23-glucuronide [extracellular space] + H+ [extracellular space] → cerivastatin-M23-glucuronide [cytosol] + H+ [cytosol]